2702.97 (emmamglass/Gardnerella_Pangenome): Peptidoglycan biosynthesis
Organism: Gardnerella vaginalis
8 reactions and 12 genes.
The model file names no subsystems; reactions are grouped by the subsystem or pathway that their identifiers have in BiGG, VMH, KEGG or MetaCyc, so a group may be only a fragment of its pathway.
The model names genes by KEGG entries, such as slac:SKTS_14590. These are probably homologs, not this organism's own genes.

- UDP-N-acetylmuramoyl-L-alanyl-D-glutamyl-L-lysine + ATP + Ala-Ala ⇌ UDP-N-acetylmuramoyl-L-alanyl-D-glutamyl-L-lysyl-D-alanyl-D-alanine + ADP + Phosphate + H+ in the cytosol. Udp-N-Acetylmuramoyl-L-Alanyl-D-Glutamyl-L-Lysine:Alanyl-D-Alanine Ligase (Adp-Forming) (EC 6.3.2.10), encoded by slac:SKTS_14590 or gvg:HMPREF0421_20470.
- Bactoprenyl diphosphate → Undecaprenyl-diphospho-N-acetylmuramoyl--N-acetylglucosamine-L-ala-D-glu-meso-2-6-diaminopimeloyl-D-ala-D-ala in the cytosol. [Poly-N-Acetyl-D-Glucosaminyl-(1->4)-(N-Acetyl-D-Muramoylpentapeptide)]-Diphosphoundecaprenol:[N-Acetyl-D-Glucosaminyl-(1->4)-N-Acetyl-D-Muramoylpentapeptide]-Diphosphoundecaprenol Polysaccharidetransferase (EC 2.4.1.129), encoded by ccl:Clocl_3308 or prr:AT705_15850 or gvg:HMPREF0421_20139 or cpy:Cphy_1337 or asol:BEN76_03690.
- Undecaprenyl-diphospho-N-acetylmuramoyl-L-alanyl-D-glutamyl-meso-2-6-diaminopimeloyl-D-alanyl-D-alanine + UDP-N-acetylglucosamine ⇌ Undecaprenyl-diphospho-N-acetylmuramoyl--N-acetylglucosamine-L-ala-D-glu-meso-2-6-diaminopimeloyl-D-ala-D-ala + UDP in the cytosol. Udp-N-Acetyl-D-Glucosamine:Undecaprenyl-Diphospho-N-Acetylmuramoyl-L-Alanyl-Gamma-D-Glutamyl-Meso-2,6-Diaminopimeloyl-D-Alanyl-D-Alanine 4-Beta-N-Acetylglucosaminlytransferase (EC 2.4.1.227), encoded by lxy:O159_16300 or gvg:HMPREF0421_20474.
- Bactoprenyl diphosphate + H2O → Phosphate + 2 H+ + Undecaprenylphosphate in the cytosol. Undecaprenyl-diphosphate phosphohydrolase (EC 3.6.1.27), encoded by lje:BUE77_02575.
- UDPMurAc(oyl-L-Ala-D-gamma-Glu-L-Lys-D-Ala-D-Ala) + Undecaprenylphosphate ⇌ MurAc(oyl-L-Ala-D-gamma-Glu-L-Lys-D-Ala-D-Ala)-diphospho- undecaprenol + UMP in the cytosol. Udpmurac(Oyl-L-Ala-D-Gamma-Glu-L-Lys-D-Ala-D-Ala):Undecaprenyl-Phosphate Phospho-N-Acetylmuramoyl-Pentapeptide-Transferase (EC 2.7.8.13), encoded by gvg:HMPREF0421_20471.
- Undecaprenylphosphate + UDP-N-acetylmuramoyl-L-alanyl-D-glutamyl-6-carboxy-L-lysyl-D-alanyl- D-alanine ⇌ UMP + Undecaprenyl-diphospho-N-acetylmuramoyl-L-alanyl-D-glutamyl-meso-2-6-diaminopimeloyl-D-alanyl-D-alanine in the cytosol. Udp-N-Acetylmuramoyl-L-Alanyl-Gamma-D-Glutamyl-Meso-2,6-Diaminopimeloyl-D-Alanyl-D-Alanine:Undecaprenyl-Phosphate Phospho-N-Acetylmuramoyl-Pentapeptide-Transferase (EC 2.7.8.13), encoded by gvg:HMPREF0421_20471.
- MurAc(oyl-L-Ala-D-gamma-Glu-L-Lys-D-Ala-D-Ala)-diphospho- undecaprenol + UDP-N-acetylglucosamine ⇌ UDP + Undecaprenyl-diphospho-N-acetylmuramoyl-(N-acetylglucosamine)-L-alanyl-gamma-D-glutamyl-L-lysyl-D-alanyl-D-alanine in the cytosol. Udp-N-Acetyl-D-Glucosamine:N-Acetyl-Alpha-D-Muramyl(Oyl-L-Ala-Gamma-D-Glu-L-Lys-D-Ala-D-Ala)-Diphosphoundecaprenol 4-Beta-N-Acetylglucosaminlytransferase (EC 2.4.1.227), encoded by lxy:O159_16300 or gvg:HMPREF0421_20474.
- Undecaprenyl-diphospho-N-acetylmuramoyl-(N-acetylglucosamine)-L-alanyl-gamma-D-glutamyl-L-lysyl-D-alanyl-D-alanine + L-Alanyl-tRNA ⇌ Undecaprenyl-diphospho-N-acetylmuramoyl-(N-acetylglucosamine)-L-alanyl-gamma-D-glutamyl-L-lysyl-(L-alanyl)-D-alanyl-D-alanine + tRNA(Ala) + H+ in the cytosol. L-alanyl-tRNA:undecaprenyl-diphospho-N-acetylmuramoyl-(N-acetylglucosamine)-L-alanyl-gamma-D-glutamyl-L-lysyl-D-alanyl-D-alanine N6-alanyltransferase (EC 2.3.2.10), encoded by gvg:HMPREF0421_20446.